Ubiquinone synthesis in Homo sapiens
Subsystem of m1GEM (ssbio/Alveolar-Macrophage), a genome-scale metabolic model of Homo sapiens. It holds 9 reactions and 3 genes.

1. 3- (4-Hydroxyphenyl-)Lactate Formation (MAR00040)
   4-hydroxyphenylpyruvate + H+ + NADH => NAD+ + 4-hydroxyphenyllactate  (mitochondria)
   Evidence: PMID 11583838, 12232327

2. 4-Hydroxycinnamate Formation (MAR01724)
   4-hydroxyphenyllactate => H2O + 4-coumarate  (mitochondria)
   Evidence: PMID 11583838, 12232327

3. P-Coumaroyl Coenzyme A Formation (MAR00135), EC 6.2.1.12
   ATP + CoA + 4-coumarate => AMP + PPi + 4-coumaroyl-CoA  (mitochondria)
   Evidence: PMID 11583838, 12232327

4. 4-Hydroxybenzoyl Coenzyme A Formation (MAR00047)
   CoA + H2O + NAD+ + 4-coumaroyl-CoA => acetyl-CoA + H+ + NADH + 4-hydroxybenzoyl-CoA  (mitochondria)
   Evidence: PMID 11583838, 12232327

5. 4-Hydroxybenzoate Formation (MAR00048)
   H2O + 4-hydroxybenzoyl-CoA => 4-hydroxybenzoate + CoA + H+  (mitochondria)
   Evidence: PMID 11583838, 12232327

6. Ubiquinone Biosynthesis Monooxgenase Coq6 (MAR00133)
   2-methoxy-6-(all-trans-decaprenyl)phenol + O2 => H2O + 2-Decaprenyl-6-Methoxy-1,4-Benzoquinone  (mitochondria)
   Genes: COQ6
   Evidence: PMID 11051212, 1965190, 7380842

7. Ubiquinone Biosynthesis Methyltransferase Coq5 (MAR00132)
   SAM + 2-Decaprenyl-6-Methoxy-1,4-Benzoquinone => H+ + SAH + 2-Decaprenyl-6-Methoxy-3-Methyl-1,4-Benzoquinone  (mitochondria)
   Evidence: PMID 10777520, 1965190, 7380842

8. Ubiquinone Biosynthesis Coq7 (MAR00134), EC 3.1.1.1
   H+ + NADPH + O2 + 2-Decaprenyl-6-Methoxy-3-Methyl-1,4-Benzoquinone => H2O + NADP+ + 2-Decaprenyl-5-Hydroxy-6-Methoxy-3-Methyl-1,4-Benzoquinone  (mitochondria)
   Genes: COQ7
   Evidence: PMID 11051212, 1965190, 7380842

9. Methyltransferase Coq3 (MAR00131)
   SAM + 2-Decaprenyl-5-Hydroxy-6-Methoxy-3-Methyl-1,4-Benzoquinone => H+ + SAH + ubiquinone  (mitochondria)
   Genes: COQ3
   Evidence: PMID 10777520, 11051212, 1965190, 7380842